filtered-Reactions.tbl (DriesClose/Validation-PaRMMoSaHN): methylerythritol phosphate pathway II
Organism: an organism or community that the file does not name
11 reactions and 7 genes.

1. CTP: 2-C-Methyl-D-erythritol 4-phosphate cytidylyltransferase (rxn03907_c0), EC 2.7.7.60
   CTP + 2-C-methyl-D-erythritol4-phosphate <=> PPi + 4--cytidine5-diphospho-2-C-methyl-D-erythritol  (cytosol)
   Genes: BCPNCO_02405
   KEGG R05633; MetaNetX MNXR96807

2. ATP:4-(Cytidine 5'-diphospho)-2-C-methyl-D-erythritol 2-phosphotransferase (rxn03908_c0), EC 2.7.1.148
   ATP + 4--cytidine5-diphospho-2-C-methyl-D-erythritol => H+ + ADP + 2-phospho-4--cytidine5-diphospho-2-C-methyl-D-erythritol  (cytosol)
   Genes: BCPNCO_14845
   KEGG R05634; MetaNetX MNXR96558

3. 2-Phospho-4-(cytidine 5'-diphospho)-2-C-methyl-D-erythritol CMP-lyase (cyclizing) (rxn03910_c0), EC 4.6.1.12
   2-phospho-4--cytidine5-diphospho-2-C-methyl-D-erythritol => CMP + 2-C-methyl-D-erythritol2-4-cyclodiphosphate  (cytosol)
   Genes: BCPNCO_02405
   KEGG R05637; MetaNetX MNXR101424

4. (E)-4-hydroxy-3-methylbut-2-en-1-yl-diphosphate:protein-disulfide (rxn06991_c0), EC 1.17.7.1, 1.17.4.3
   2-C-methyl-D-erythritol2-4-cyclodiphosphate + Protein dithiol => H2O + 1-Hydroxy-2-methyl-2-butenyl 4-diphosphate + Protein disulfide  (cytosol)
   Genes: BCPNCO_09280

5. isopentenyl-diphosphate:NAD(P)+ oxidoreductase (rxn04113_c0), EC 1.17.7.4, 1.17.1.2
   H+ + NADPH + 1-Hydroxy-2-methyl-2-butenyl 4-diphosphate => H2O + NADP + Isopentenyldiphosphate  (cytosol)
   Genes: BCPNCO_09520

6. dimethyallyl diphosphate:NADP+ oxidoreductase (rxn04996_c0), EC 1.17.7.4, 1.17.1.2
   H+ + NADPH + 1-Hydroxy-2-methyl-2-butenyl 4-diphosphate => H2O + NADP + DMAPP  (cytosol)
   Genes: BCPNCO_09520

7. 1-hydroxy-2-methyl-2-(E)-butenyl 4-diphosphate reductase (dmpp) (rxn08352_c0), EC 1.17.7.4, 1.17.1.2
   H2O + NAD + DMAPP => H+ + NADH + 1-Hydroxy-2-methyl-2-butenyl 4-diphosphate  (cytosol)
   Genes: BCPNCO_09520

8. isopentenyl-diphosphate:NAD+ oxidoreductase (rxn08756_c0), EC 1.17.7.4, 1.17.1.2
   H+ + NADH + 1-Hydroxy-2-methyl-2-butenyl 4-diphosphate => H2O + NAD + Isopentenyldiphosphate  (cytosol)
   Genes: BCPNCO_09520

9. (E)-4-hydroxy-3-methylbut-2-enyl-diphosphate synthase (rxn26477_c0), EC 1.17.7.3
   2 H+ + 2-C-methyl-D-erythritol2-4-cyclodiphosphate + 2 Reducedferredoxin => H2O + 1-Hydroxy-2-methyl-2-butenyl 4-diphosphate + 2 Oxidizedferredoxin  (cytosol)
   Genes: BCPNCO_09280

10. 1-Deoxy-D-xylulose-5-phosphate pyruvate-lyase (carboxylating) (rxn03909_c0), EC 2.2.1.7, 4.1.3.37
   H+ + Pyruvate + Glyceraldehyde3-phosphate => CO2 + 1-deoxy-D-xylulose5-phosphate  (cytosol)
   Genes: BCPNCO_10670 or BCPNCO_19650
   KEGG R05636; MetaNetX MNXR97831

11. 1-Deoxy-D-xylulose-5-phosphate isomeroreductase (rxn03958_c0), EC 1.1.1.267
   NADP + 2-C-methyl-D-erythritol4-phosphate <=> H+ + NADPH + 1-deoxy-D-xylulose5-phosphate  (cytosol)
   Genes: BCPNCO_09270
   KEGG R05688; MetaNetX MNXR97830

Genes: BCPNCO_02405, BCPNCO_14845, BCPNCO_10670, BCPNCO_19650, BCPNCO_09270, BCPNCO_09520, BCPNCO_09280